One subsystem of model_Saccha_Acetone_iML1515 (anicetdji/metabolic-modelling), a genome-scale metabolic model of Escherichia coli str. K-12 substr. MG1655: 17 reactions and 19 genes.
The model file names no subsystems; reactions are grouped by the subsystem or pathway that their identifiers have in BiGG, VMH, KEGG or MetaCyc, so a group may be only a fragment of its pathway.

reaction | equation | compartment | EC | gene rule | PMID
4-(2-Aminoethyl)-1,2-benzenediol:oxygen oxidoreductase(deaminating)(flavin-containing) | Dopamine + H2O + O2 -> 3,4-Dihydroxyphenylacetaldehyde + Hydrogen peroxide + Ammonium | periplasm | 1.4.3.21, 1.4.3.4, 1.4.9.2 | tynA [b1386] | -
Allantoinase | Allantoin + H2O -> Allantoate + H+ | cytosol | 3.5.2.5 | allB [b0512] | -
Allantoate amidinohydrolase | Allantoate + H2O + 2 H+ -> CO2 + Ammonium + S-ureidoglycine | cytosol | - | allC [b0516] | -
Ureidoglycine aminohydrolase | H2O + S-ureidoglycine -> Ammonium + (-)-Ureidoglycolate | cytosol | - | allE [b0515] | -
Ureidoglycolate hydrolase | H2O + 2 H+ + (-)-Ureidoglycolate -> CO2 + Glyoxylate + 2 Ammonium | cytosol | 3.5.1.116, 3.5.3.19 | allA [b0505] | -
Carbamate kinase | ATP + CO2 + Ammonium <-> ADP + Carbamoyl phosphate + 2 H+ | cytosol | 2.7.2.2 | ybcF [b0521] | -
Cyanate aminohydrolase | Cyanate + 3 H+ + Bicarbonate -> 2 CO2 + Ammonium | cytosol | 4.2.1.104 | cynS [b0340] | -
NADH:flavorubredoxin oxidoreductase | H+ + Nicotinamide adenine dinucleotide - reduced + 2 Nitric oxide -> H2O + Nitrous oxide + Nicotinamide adenine dinucleotide | cytosol | 1.7.1.14 | norW [b2711] and norV [b2710] | -
Nitrate reductase (Ubiquinol-8) | Nitrate [periplasm] + Ubiquinol-8 [cytosol] -> H2O [periplasm] + Nitrite [periplasm] + Ubiquinone-8 [cytosol] | several | - | napG [b2205] and napC [b2202] and napH [b2204] and (napA [b2206] and napB [b2203]) | -
Nitrite Reductase (Ubiquinole-8, periplasm) | 2 H+ [periplasm] + Nitrite [periplasm] + 3 Ubiquinol-8 [cytosol] -> 2 H2O [periplasm] + Ammonium [periplasm] + 3 Ubiquinone-8 [cytosol] | several | - | nrfA [b4070] and nrfB [b4071] and nrfC [b4072] and nrfD [b4073] | -
Nitrite Reductase (Menaquinole-8, periplasm) | 2 H+ [periplasm] + 3 Menaquinol 8 [cytosol] + Nitrite [periplasm] -> 2 H2O [periplasm] + 3 Menaquinone 8 [cytosol] + Ammonium [periplasm] | several | - | nrfA [b4070] and nrfB [b4071] and nrfC [b4072] and nrfD [b4073] | -
Nitrate reductase (Menaquinol-8) (periplasm) | Menaquinol 8 [cytosol] + Nitrate [periplasm] -> H2O [periplasm] + Menaquinone 8 [cytosol] + Nitrite [periplasm] | several | 1.7.99.4 | (napA [b2206] and napB [b2203]) and napC [b2202] | -
Nitric oxide dioxygenase | Nicotinamide adenine dinucleotide - reduced + 2 Nitric oxide + 2 O2 -> H+ + Nicotinamide adenine dinucleotide + 2 Nitrate | cytosol | 1.14.12.17 | hmp [b2552] | -
Nitric oxide dioxygenase | Nicotinamide adenine dinucleotide phosphate - reduced + 2 Nitric oxide + 2 O2 -> H+ + Nicotinamide adenine dinucleotide phosphate + 2 Nitrate | cytosol | 1.14.12.17 | hmp [b2552] | -
Oxamate transcarbamoylase | Oxalureate + Phosphate -> Carbamoyl phosphate + Oxamate | cytosol | 2.1.3.5 | - | -
Phenethylamine oxidase | H2O + O2 + Phenethylamine -> Hydrogen peroxide + Ammonium + Phenylacetaldehyde | periplasm | 1.4.3.21, 1.4.3.22, 1.4.3.4 | tynA [b1386] | -
Tyramine:oxygen oxidoreductase(deaminating)(flavin-containing) (periplasm) | H2O + O2 + Tyramine -> 4-Hydroxyphenylacetaldehyde + Hydrogen peroxide + Ammonium | periplasm | 1.4.3.21, 1.4.3.22, 1.4.3.4 | tynA [b1386] | -

Genes: tynA, allC, allB, ybcF, cynS, norW, norV, napG, napC, napH, napA, napB, hmp, nrfA, nrfB, nrfC, nrfD, allE, allA

Subsystem: Nitrogen metabolism